succinate to plastoquinol oxidase in Isoalcanivorax pacificus
Subsystem of Alcanivorax-pacificus (paromita98/RECONSTRUCTION-OF-GENOME-SCALE-METABOLIC-MODEL), a genome-scale metabolic model of Isoalcanivorax pacificus. It holds 6 reactions and 2 genes.

1. fumarate reductase, EC 1.3.5.1
   Fumarate + Menaquinol 8 => Succinate + Menaquinone 8  (cytosol)
   Genes: NZ_CP004387_1_1780771_1782543 or NZ_CP004387_1_1782562_1783269

2. fumarate reductase complex (i.e. FRD, involved in anaerobic respiration, repressed in aerobic respiration), EC 1.3.5.1
   Succinate + Ubiquinone-8 => Fumarate + Ubiquinol-8  (cytosol)
   Genes: NZ_CP004387_1_1780771_1782543 or NZ_CP004387_1_1782562_1783269

3. fumarate reductase, EC 1.3.5.1
   Fumarate + 2-Demethylmenaquinol 8 => Succinate + 2-Demethylmenaquinone 8  (cytosol)
   Genes: NZ_CP004387_1_1780771_1782543 or NZ_CP004387_1_1782562_1783269

4. Succinic dehydrogenase, EC 1.3.5.1
   Succinate + Ubiquinone-6 => Fumarate + Ubiquinol-6  (cytosol)
   Genes: NZ_CP004387_1_1780771_1782543 or NZ_CP004387_1_1782562_1783269

5. succinate dehydrogenase (menaquinol 7:0 proton), EC 1.3.5.1
   Fumarate [cytosol] + mql7 [extracellular space] <=> Succinate [cytosol] + Menaquinone 7 [extracellular space]
   Genes: NZ_CP004387_1_1780771_1782543 or NZ_CP004387_1_1782562_1783269

6. succinate dehydrogenase (methylmenaquinol 7: 0proton), EC 1.3.5.1
   Fumarate [cytosol] + methymenaquinol 7 [extracellular space] => Succinate [cytosol] + methylmenaquinone 7 [extracellular space]
   Genes: NZ_CP004387_1_1780771_1782543 or NZ_CP004387_1_1782562_1783269

Genes: NZ_CP004387_1_1780771_1782543, NZ_CP004387_1_1782562_1783269